One subsystem of 1126011.4 (emmamglass/PATHGENN), a genome-scale metabolic model of Listeria monocytogenes 07PF0776: 3 reactions and 6 genes.
The model file names no subsystems; reactions are grouped by the subsystem or pathway that their identifiers have in BiGG, VMH, KEGG or MetaCyc, so a group may be only a fragment of its pathway.
Gene identifiers with a prefix, such as fbt:D770_25305, appear to be sequence matches in KEGG and can belong to other species.

1. Acrylamidase, EC 3.5.1.4
   Acrylamide + H2O → Acrylate + NH3  (cytosol)
   Genes: fbt:D770_25305 or lmc:Lm4b_02570 or lmc:Lm4b_00865 or lagg:B0E33_10030

2. rxn03704, EC 1.13.11.2
   3-Vinylcatechol + O2 → 2-Hydroxy-6-oxoocta-2,4,7-trienoate + H+  (cytosol)
   Genes: lmf:LMOf2365_0677

3. rxn03798, EC 2.8.3.1
   Acetate + Lactoyl-CoA ⇌ Acetyl-CoA + L-Lactate  (cytosol)
   Genes: lmf:LMOf2365_2204

Genes: fbt:D770_25305, lmc:Lm4b_02570, lmc:Lm4b_00865, lagg:B0E33_10030, lmf:LMOf2365_0677, lmf:LMOf2365_2204

Subsystem: Styrene degradation